One subsystem of AGORA2 Staphylococcus epidermidis BVS058A4, a genome-scale metabolic model of Staphylococcus epidermidis BVS058A4, version 2.01: 7 reactions and 9 genes.

- 3,4-Dihydroxymandelaldehyde + H+ + NADH <-> 3,4-Dihydroxyphenylethyleneglycol + NAD+ in the cytosol. 3, 4-Dihydroxyphenylethyleneglycol:NAD+ Oxidoreductase (EC 1.1.1.1), encoded by HMPREF9281_RS11365 or HMPREF9281_RS02550. Rhea 31150; KEGG R04880; MetaNetX MNXR94833.
- 2-Oxohept-3-ene-1,7-dioate + H2O -> 2,4-Dihydroxyhept-2-enedioate in the cytosol. 2-oxo-hept-3-ene-1,7-dioate hydratase (EC 4.2.1.-), encoded by HMPREF9281_RS03465. MetaNetX MNXR83522.
- NAD+ + Prephenate -> 3-(4-hydroxyphenyl)pyruvate + CO2 + NADH in the cytosol. prephenate dehydrogenase (EC 1.3.1.12), encoded by 883130.3.658_15.peg. MetaNetX MNXR4402.
- 2 3-(4-hydroxyphenyl)pyruvate + O2 -> 2 4-hydroxyphenylacetate + 2 CO2 in the cytosol. 4-Hydroxyphenylpyruvate:oxygen oxidoreductase (decarboxylating), encoded by WP_002473312.1.
- 2-Oxoglutarate + L-tyrosine <-> 3-(4-hydroxyphenyl)pyruvate + L-glutamate in the cytosol. Tyrosine Transaminase (EC 2.6.1.1, 2.6.1.5, 2.6.1.57, 2.6.1.9), encoded by 883130.3.121_17_20.peg or 883130.3.121_17_20.peg or 883130.3.1938_21.peg. KEGG R00734; MetaNetX MNXR105000.
- NADP+ + Prephenate -> 3-(4-hydroxyphenyl)pyruvate + CO2 + NADPH in the cytosol. PrephenateNADP+ oxidoreductase(decarboxylating) (EC 1.3.1.13), encoded by HMPREF9281_RS08770. MetaNetX MNXR4403.
- ATP + H+ + Protein tyrosine <-> Protein Tyrosine Phosphate + ADP in the cytosol. ATP:[protein]-L-tyrosine O-phosphotransferase (receptor-type), encoded by WP_002476684.1.

Subsystem: Tyrosine metabolism